Terpenoid backbone biosynthesis in Shigella sonnei Ss046
Subsystem of AGORA2 Shigella sonnei Ss046, a genome-scale metabolic model of Shigella sonnei Ss046, version 2.01. It holds 14 reactions and 8 genes.

reaction | equation | compartment | EC | gene rule | PMID
1-deoxy-D-xylulose 5-phosphate synthase | Glyceraldehyde 3-phosphate + proton + Pyruvate => Carbon dioxide + 1-deoxy-D-xylulose 5-phosphate | cytosol | 4.1.3.37 | 300269.12.453.peg | -
1-deoxy-D-xylulose reductoisomerase, reversible | 1-deoxy-D-xylulose 5-phosphate + proton + Nicotinamide adenine dinucleotide phosphate - reduced <=> 2-C-methyl-D-erythritol 4-phosphate + Nicotinamide adenine dinucleotide phosphate | cytosol | 1.1.1.267 | g.720.peg.1479 | -
2-C-methyl-D-erythritol 4-phosphate cytidylyltransferase | 2-C-methyl-D-erythritol 4-phosphate + CTP + proton => 4-(cytidine 5-diphospho)-2-C-methyl-D-erythritol + Diphosphate | cytosol | 2.7.7.60 | g.720.peg.2113 | -
4-(cytidine 5-diphospho)-2-C-methyl-D-erythritol kinase | 4-(cytidine 5-diphospho)-2-C-methyl-D-erythritol + ATP => 2-phospho-4-(cytidine 5-diphospho)-2-C-methyl-D-erythritol + ADP + proton | cytosol | 2.7.1.148 | g.720.peg.1936 | -
2-C-methyl-D-erythritol 2,4-cyclodiphosphate synthase | 2-phospho-4-(cytidine 5-diphospho)-2-C-methyl-D-erythritol => 2-C-methyl-D-erythritol 2,4-cyclodiphosphate + CMP | cytosol | 4.6.1.12 | g.720.peg.2933 | -
2C-methyl-D-erythritol 2,4 cyclodiphosphate dehydratase | 2-C-methyl-D-erythritol 2,4-cyclodiphosphate + Nicotinamide adenine dinucleotide - reduced => 1-hydroxy-2-methyl-2-(E)-butenyl 4-diphosphate + Water + Nicotinamide adenine dinucleotide | cytosol | 1.17.7.1 | g.720.peg.2318 | -
1-hydroxy-2-methyl-2-(E)-butenyl 4-diphosphate reductase (dmpp) | 1-hydroxy-2-methyl-2-(E)-butenyl 4-diphosphate + proton + Nicotinamide adenine dinucleotide - reduced => Dimethylallyl diphosphate + Water + Nicotinamide adenine dinucleotide | cytosol | 1.17.1.2 | g.720.peg.3259 | -
4-hydroxy-3-methylbut-2-enyl diphosphate reductase (NADP), reversible | 1-hydroxy-2-methyl-2-(E)-butenyl 4-diphosphate + proton + Nicotinamide adenine dinucleotide phosphate - reduced <=> Dimethylallyl diphosphate + Water + Nicotinamide adenine dinucleotide phosphate | cytosol | 1.17.1.2 | g.720.peg.3259 | -
1-hydroxy-2-methyl-2-(E)-butenyl 4-diphosphate reductase (ipdp) | 1-hydroxy-2-methyl-2-(E)-butenyl 4-diphosphate + proton + Nicotinamide adenine dinucleotide - reduced => Water + Isopentenyl diphosphate + Nicotinamide adenine dinucleotide | cytosol | 1.17.1.2 | g.720.peg.3259 | -
geranylgeranyltranstransferase | 2-trans,6-trans,10-trans-geranylgeranyl diphosphate(3-) + Isopentenyl diphosphate => all-trans-Pentaprenyl diphosphate + Diphosphate | cytosol | 2.5.1.81 | g.720.peg.3004 | -
trans-pentaprenyltranstransferase | Isopentenyl diphosphate + all-trans-Pentaprenyl diphosphate => all-trans-Hexaprenyl diphosphate + Diphosphate | cytosol | 2.5.1.90 | g.720.peg.3004 | -
trans-hexaprenyltranstransferase | all-trans-Hexaprenyl diphosphate + Isopentenyl diphosphate => all-trans-Heptaprenyl diphosphate + Diphosphate | cytosol | 2.5.1.30 | g.720.peg.3004 | -
all-trans-Heptaprenyltransferase | all-trans-Heptaprenyl diphosphate + Isopentenyl diphosphate => all-trans-Octaprenyl diphosphate + Diphosphate | cytosol | 2.5.1.90 | g.720.peg.3004 | -
isopentenyl-diphosphateNAD(P)+ oxidoreductase | 1-hydroxy-2-methyl-2-(E)-butenyl 4-diphosphate + proton + Nicotinamide adenine dinucleotide phosphate - reduced => Water + Isopentenyl diphosphate + Nicotinamide adenine dinucleotide phosphate | cytosol | 1.17.1.2 | g.720.peg.3259 | -